Transport, periplasmatic in Escherichia coli DEC9B (part 3 of 6)
Subsystem of AGORA2 Escherichia coli DEC9B, a genome-scale metabolic model of Escherichia coli DEC9B, version 2.01. It holds 1122 reactions.

367. Glucuronate transport in via proton symport cerivastatin-M1-glucuronide, periplasmatic (CVM1GLUCt2pp)
   cerivastatin-M1-glucuronide [periplasm] + H+ [periplasm] => cerivastatin-M1-glucuronide [cytosol] + H+ [cytosol]

368. cerivastatin-M23-glucuronide diffusion extracellular to periplasm (CVM23GLUCtex)
   cerivastatin-M23-glucuronide [extracellular space] <=> cerivastatin-M23-glucuronide [periplasm]

369. Glucuronate transport in via proton symport cerivastatin-M23-glucuronide, periplasmatic (CVM23GLUCt2pp)
   cerivastatin-M23-glucuronide [periplasm] + H+ [periplasm] => cerivastatin-M23-glucuronide [cytosol] + H+ [cytosol]

370. Cyanate diffusion extracellular to periplasm (CYNTtex)
   Cyanate [extracellular space] <=> Cyanate [periplasm]

371. Cyanate transport via proton symport, periplasmatic (CYNTt2pp)
   Cyanate [periplasm] + H+ [periplasm] => Cyanate [cytosol] + H+ [cytosol]

372. Cytidine diffusion extracellular to periplasm (CYTDtex)
   Cytidine [extracellular space] <=> Cytidine [periplasm]

373. cytidine transport in via proton symport, periplasmatic (CYTDt2pp)
   Cytidine [periplasm] + H+ [periplasm] => Cytidine [cytosol] + H+ [cytosol]

374. Cytidine Transport in via Sodium Symport, periplasmatic (CYTDt4pp)
   Cytidine [periplasm] + Sodium [periplasm] => Cytidine [cytosol] + Sodium [cytosol]

375. Clonazepam diffusion extracellular to periplasm (CZPtex)
   Clonazepam [extracellular space] <=> Clonazepam [periplasm]

376. Deaminated Amiodarone Glucuronide (M14) diffusion extracellular to periplasm (DAA_GLCtex)
   Deaminated Amiodarone Glucuronide (M14) [extracellular space] <=> Deaminated Amiodarone Glucuronide (M14) [periplasm]

377. Glucuronate transport in via proton symport Deaminated Amiodarone Glucuronide (M14), periplasmatic (DAA_GLCt2pp)
   Deaminated Amiodarone Glucuronide (M14) [periplasm] + H+ [periplasm] => Deaminated Amiodarone Glucuronide (M14) [cytosol] + H+ [cytosol]

378. beta-glucuronidase reaction product export Deaminated Amiodarone (M5), periplasmatic (DAAtepp)
   Deaminated Amiodarone (M5) [cytosol] => Deaminated Amiodarone (M5) [periplasm]

379. Deaminated Amiodarone (M5) diffusion extracellular to periplasm (DAAtex)
   Deaminated Amiodarone (M5) [extracellular space] <=> Deaminated Amiodarone (M5) [periplasm]

380. 2-deoxyadenosine diffusion extracellular to periplasm (DAD_2tex)
   2-deoxyadenosine [extracellular space] <=> 2-deoxyadenosine [periplasm]

381. deoxyadenosine transport in via proton symport reversible, periplasmatic (DADNt2rpp)
   2-deoxyadenosine [periplasm] + H+ [periplasm] <=> 2-deoxyadenosine [cytosol] + H+ [cytosol]

382. Diclofenac Acyl Glucuronide diffusion extracellular to periplasm (DCF_GLCtex)
   Diclofenac Acyl Glucuronide [extracellular space] <=> Diclofenac Acyl Glucuronide [periplasm]

383. Glucuronate transport in via proton symport Diclofenac Acyl Glucuronide, periplasmatic (DCF_GLCt2pp)
   Diclofenac Acyl Glucuronide [periplasm] + H+ [periplasm] => Diclofenac Acyl Glucuronide [cytosol] + H+ [cytosol]

384. beta-glucuronidase reaction product export Diclofenac, periplasmatic (DCFtepp)
   Diclofenac [cytosol] => Diclofenac [periplasm]

385. Diclofenac diffusion extracellular to periplasm (DCFtex)
   Diclofenac [extracellular space] <=> Diclofenac [periplasm]

386. deoxycholic acid diffusion extracellular to periplasm (DCHACtex)
   deoxycholic acid [extracellular space] <=> deoxycholic acid [periplasm]

387. Deoxycytidine diffusion extracellular to periplasm (DCYTtex)
   Deoxycytidine [extracellular space] <=> Deoxycytidine [periplasm]

388. deoxycytidine transport in via proton symport reversible, periplasmatic (DCYTt2rpp)
   Deoxycytidine [periplasm] + H+ [periplasm] <=> Deoxycytidine [cytosol] + H+ [cytosol]

389. Di-N-Desethylamiodarone Glucuronide Conjugate (DDEA_Glc)  diffusion extracellular to periplasm (DDEA_GLCtex)
   Di-N-Desethylamiodarone Glucuronide Conjugate (DDEA_Glc) [extracellular space] <=> Di-N-Desethylamiodarone Glucuronide Conjugate (DDEA_Glc) [periplasm]

390. Glucuronate transport in via proton symport Di-N-Desethylamiodarone Glucuronide Conjugate (DDEA_Glc), periplasmatic (DDEA_GLCt2pp)
   Di-N-Desethylamiodarone Glucuronide Conjugate (DDEA_Glc) [periplasm] + H+ [periplasm] => Di-N-Desethylamiodarone Glucuronide Conjugate (DDEA_Glc) [cytosol] + H+ [cytosol]

391. beta-glucuronidase reaction product export Di-N-Desethylamiodarone (DDEA), periplasmatic (DDEAtepp)
   Di-N-Desethylamiodarone (DDEA) [cytosol] => Di-N-Desethylamiodarone (DDEA) [periplasm]

392. Di-N-Desethylamiodarone (DDEA)  diffusion extracellular to periplasm (DDEAtex)
   Di-N-Desethylamiodarone (DDEA) [extracellular space] <=> Di-N-Desethylamiodarone (DDEA) [periplasm]

393. Desmethylastemozole Glucuronide diffusion extracellular to periplasm (DES_ASTZL_GLCtex)
   Desmethylastemozole Glucuronide [extracellular space] <=> Desmethylastemozole Glucuronide [periplasm]

394. Glucuronate transport in via proton symport Desmethylastemozole Glucuronide, periplasmatic (DES_ASTZL_GLCt2pp)
   Desmethylastemozole Glucuronide [periplasm] + H+ [periplasm] => Desmethylastemozole Glucuronide [cytosol] + H+ [cytosol]

395. beta-glucuronidase reaction product export Desmethylastemizole, periplasmatic (DES_ASTZLtepp)
   Desmethylastemizole [cytosol] => Desmethylastemizole [periplasm]

396. Desmethylastemizole diffusion extracellular to periplasm (DES_ASTZLtex)
   Desmethylastemizole [extracellular space] <=> Desmethylastemizole [periplasm]

397. Gemcitabine diffusion extracellular to periplasm (DFDCYTDtex)
   Gemcitabine [extracellular space] <=> Gemcitabine [periplasm]

398. Cytidine Deaminase (Gemcitabine), periplasmatic (DFDCYTDDepp)
   Gemcitabine + H2O + H+ => 2,2-Difluorodeoxyuridine + Ammonium  (periplasm)

399. 2,2-Difluorodeoxyuridine diffusion extracellular to periplasm (DFDURItex)
   2,2-Difluorodeoxyuridine [extracellular space] <=> 2,2-Difluorodeoxyuridine [periplasm]

400. glycochenodeoxycholate diffusion extracellular to periplasm (DGCHOLtex)
   glycochenodeoxycholate [extracellular space] <=> glycochenodeoxycholate [periplasm]

401. Deoxyguanosine diffusion extracellular to periplasm (DGSNtex)
   Deoxyguanosine [extracellular space] <=> Deoxyguanosine [periplasm]

402. deoxyguanosine transport in via proton symport, periplasmatic (DGSNt2pp)
   Deoxyguanosine [periplasm] + H+ [periplasm] => Deoxyguanosine [cytosol] + H+ [cytosol]

403. 5,6-Dihydro-5-fluorouracil diffusion extracellular to periplasm (DH5FURAtex)
   5,6-Dihydro-5-fluorouracil [extracellular space] <=> 5,6-Dihydro-5-fluorouracil [periplasm]

404. 5,6-Dihydro 5-Fluoro Uracil Transport via Faciliated Diffusion, periplasmatic (DH5FURAtpp)
   5,6-Dihydro-5-fluorouracil [periplasm] <=> 5,6-Dihydro-5-fluorouracil [cytosol]

405. 2,3-dihydroxicinnamic acid diffusion extracellular to periplasm (DHCINNMtex)
   2,3-dihydroxicinnamic acid [extracellular space] <=> 2,3-dihydroxicinnamic acid [periplasm]

406. 2,3-dihydroxicinnamic acid transport in via proton symport reversible, periplasmatic (DHCINNMt2rpp)
   2,3-dihydroxicinnamic acid [periplasm] + H+ [periplasm] <=> 2,3-dihydroxicinnamic acid [cytosol] + H+ [cytosol]

407. 3-(2,3-Dihydroxyphenyl)propanoate diffusion extracellular to periplasm (DHPPPNtex)
   3-(2,3-Dihydroxyphenyl)propanoate [extracellular space] <=> 3-(2,3-Dihydroxyphenyl)propanoate [periplasm]

408. 3-(2,3-Dihydroxyphenyl)propanoate transport in via proton symport reversible, periplasmatic (DHPPPNt2rpp)
   3-(2,3-Dihydroxyphenyl)propanoate [periplasm] + H+ [periplasm] <=> 3-(2,3-Dihydroxyphenyl)propanoate [cytosol] + H+ [cytosol]

409. Digoxin 16-Glucuronide diffusion extracellular to periplasm (DIGOXIN_GLCtex)
   Digoxin 16-Glucuronide [extracellular space] <=> Digoxin 16-Glucuronide [periplasm]

410. Glucuronate transport in via proton symport Digoxin 16-Glucuronide, periplasmatic (DIGOXIN_GLCt2pp)
   Digoxin 16-Glucuronide [periplasm] + H+ [periplasm] => Digoxin 16-Glucuronide [cytosol] + H+ [cytosol]

411. beta-glucuronidase reaction product export Digoxin, periplasmatic (DIGOXINtepp)
   Digoxin [cytosol] => Digoxin [periplasm]

412. Digoxin diffusion extracellular to periplasm (DIGOXINtex)
   Digoxin [extracellular space] <=> Digoxin [periplasm]

413. Deoxyinosine diffusion extracellular to periplasm (DINtex)
   Deoxyinosine [extracellular space] <=> Deoxyinosine [periplasm]

414. deoxyinosine transport in via proton symport, periplasmatic (DINSt2pp)
   Deoxyinosine [periplasm] + H+ [periplasm] => Deoxyinosine [cytosol] + H+ [cytosol]

415. Deleobuvir Glucuronide diffusion extracellular to periplasm (DLB_GLCtex)
   Deleobuvir Glucuronide [extracellular space] <=> Deleobuvir Glucuronide [periplasm]

416. Glucuronate transport in via proton symport Deleobuvir Glucuronide, periplasmatic (DLB_GLCt2pp)
   Deleobuvir Glucuronide [periplasm] + H+ [periplasm] => Deleobuvir Glucuronide [cytosol] + H+ [cytosol]

417. beta-glucuronidase reaction product export Deleobuvir, periplasmatic (DLBtepp)
   Deleobuvir [cytosol] => Deleobuvir [periplasm]

418. Deleobuvir diffusion extracellular to periplasm (DLBtex)
   Deleobuvir [extracellular space] <=> Deleobuvir [periplasm]

419. Dimethylamine diffusion extracellular to periplasm (DMAtex)
   Dimethylamine [extracellular space] <=> Dimethylamine [periplasm]

420. Dimethylamine transport via proton symport, reversible, periplasmatic (DMAt2rpp)
   Dimethylamine [periplasm] + H+ [periplasm] <=> Dimethylamine [cytosol] + H+ [cytosol]

421. beta-glucuronidase reaction product export 5-O-Desmethyl Donepezil, periplasmatic (DNPZ_5DEStepp)
   5-O-Desmethyl Donepezil [cytosol] => 5-O-Desmethyl Donepezil [periplasm]

422. 5-O-Desmethyl Donepezil diffusion extracellular to periplasm (DNPZ_5DEStex)
   5-O-Desmethyl Donepezil [extracellular space] <=> 5-O-Desmethyl Donepezil [periplasm]

423. beta-glucuronidase reaction product export 6-O-Desmethyldonepezil, periplasmatic (DNPZ_6DEStepp)
   6-O-Desmethyldonepezil [cytosol] => 6-O-Desmethyldonepezil [periplasm]

424. 6-O-Desmethyldonepezil diffusion extracellular to periplasm (DNPZ_6DEStex)
   6-O-Desmethyldonepezil [extracellular space] <=> 6-O-Desmethyldonepezil [periplasm]

425. Donepezil Metabolite M11 diffusion extracellular to periplasm (DNPZ_M11tex)
   Donepezil Metabolite M11 [extracellular space] <=> Donepezil Metabolite M11 [periplasm]

426. Glucuronate transport in via proton symport Donepezil Metabolite M11, periplasmatic (DNPZ_M11t2pp)
   Donepezil Metabolite M11 [periplasm] + H+ [periplasm] => Donepezil Metabolite M11 [cytosol] + H+ [cytosol]

427. Donepezil Metabolite M12 diffusion extracellular to periplasm (DNPZ_M12tex)
   Donepezil Metabolite M12 [extracellular space] <=> Donepezil Metabolite M12 [periplasm]

428. Glucuronate transport in via proton symport Donepezil Metabolite M12, periplasmatic (DNPZ_M12t2pp)
   Donepezil Metabolite M12 [periplasm] + H+ [periplasm] => Donepezil Metabolite M12 [cytosol] + H+ [cytosol]

429. Donepezil Metabolite M13 diffusion extracellular to periplasm (DNPZ_M13tex)
   Donepezil Metabolite M13 [extracellular space] <=> Donepezil Metabolite M13 [periplasm]

430. Glucuronate transport in via proton symport Donepezil Metabolite M13, periplasmatic (DNPZ_M13t2pp)
   Donepezil Metabolite M13 [periplasm] + H+ [periplasm] => Donepezil Metabolite M13 [cytosol] + H+ [cytosol]

431. Donepezil Metabolite M14 diffusion extracellular to periplasm (DNPZ_M14tex)
   Donepezil Metabolite M14 [extracellular space] <=> Donepezil Metabolite M14 [periplasm]

432. Glucuronate transport in via proton symport Donepezil Metabolite M14, periplasmatic (DNPZ_M14t2pp)
   Donepezil Metabolite M14 [periplasm] + H+ [periplasm] => Donepezil Metabolite M14 [cytosol] + H+ [cytosol]

433. beta-glucuronidase reaction product export Donepezil Metabolite M9, periplasmatic (DNPZ_M9tepp)
   Donepezil Metabolite M9 [cytosol] => Donepezil Metabolite M9 [periplasm]

434. Donepezil Metabolite M9 diffusion extracellular to periplasm (DNPZ_M9tex)
   Donepezil Metabolite M9 [extracellular space] <=> Donepezil Metabolite M9 [periplasm]

435. Etravarine Dihydroxylated Glucuronide diffusion extracellular to periplasm (DOH_ETR_GLCtex)
   Etravarine Dihydroxylated Glucuronide [extracellular space] <=> Etravarine Dihydroxylated Glucuronide [periplasm]

436. Glucuronate transport in via proton symport Etravarine Dihydroxylated Glucuronide, periplasmatic (DOH_ETR_GLCt2pp)
   Etravarine Dihydroxylated Glucuronide [periplasm] + H+ [periplasm] => Etravarine Dihydroxylated Glucuronide [cytosol] + H+ [cytosol]

437. beta-glucuronidase reaction product export Etravarine Dihydroxylated (M4  M5  M6), periplasmatic (DOH_ETRtepp)
   Etravarine Dihydroxylated (M4, M5, M6) [cytosol] => Etravarine Dihydroxylated (M4, M5, M6) [periplasm]

438. Etravarine Dihydroxylated (M4, M5, M6) diffusion extracellular to periplasm (DOH_ETRtex)
   Etravarine Dihydroxylated (M4, M5, M6) [extracellular space] <=> Etravarine Dihydroxylated (M4, M5, M6) [periplasm]

439. Dihydroxyvoriconazole Glucuronide diffusion extracellular to periplasm (DOH_VCZ_GLCtex)
   Dihydroxyvoriconazole Glucuronide [extracellular space] <=> Dihydroxyvoriconazole Glucuronide [periplasm]

440. Glucuronate transport in via proton symport Dihydroxyvoriconazole Glucuronide, periplasmatic (DOH_VCZ_GLCt2pp)
   Dihydroxyvoriconazole Glucuronide [periplasm] + H+ [periplasm] => Dihydroxyvoriconazole Glucuronide [cytosol] + H+ [cytosol]

441. beta-glucuronidase reaction product export Dihydroxyvoriconazole, periplasmatic (DOH_VCZtepp)
   Dihydroxyvoriconazole [cytosol] => Dihydroxyvoriconazole [periplasm]

442. Dihydroxyvoriconazole diffusion extracellular to periplasm (DOH_VCZtex)
   Dihydroxyvoriconazole [extracellular space] <=> Dihydroxyvoriconazole [periplasm]

443. 2-deoxy-D-ribose diffusion extracellular to periplasm (DRIBtex)
   2-deoxy-D-ribose [extracellular space] <=> 2-deoxy-D-ribose [periplasm]

444. Deoxyribose transport via ABC system, periplasmatic (DRIBabcpp)
   ATP [cytosol] + 2-deoxy-D-ribose [periplasm] + H2O [cytosol] => ADP [cytosol] + 2-deoxy-D-ribose [cytosol] + H+ [cytosol] + phosphate [cytosol]

445. Deoxyuridine diffusion extracellular to periplasm (DURItex)
   Deoxyuridine [extracellular space] <=> Deoxyuridine [periplasm]

446. deoxyuridine transport in via proton symport, periplasmatic (DURIt2pp)
   Deoxyuridine [periplasm] + H+ [periplasm] => Deoxyuridine [cytosol] + H+ [cytosol]

447. Dextrorphan O-Glucuronide diffusion extracellular to periplasm (DXO_GLCtex)
   Dextrorphan O-Glucuronide [extracellular space] <=> Dextrorphan O-Glucuronide [periplasm]

448. Glucuronate transport in via proton symport Dextrorphan O-Glucuronide, periplasmatic (DXO_GLCt2pp)
   Dextrorphan O-Glucuronide [periplasm] + H+ [periplasm] => Dextrorphan O-Glucuronide [cytosol] + H+ [cytosol]

449. beta-glucuronidase reaction product export Dextrorphan, periplasmatic (DXOtepp)
   Dextrorphan [cytosol] => Dextrorphan [periplasm]

450. Dextrorphan diffusion extracellular to periplasm (DXOtex)
   Dextrorphan [extracellular space] <=> Dextrorphan [periplasm]

451. Efavirenz Glucuronide diffusion extracellular to periplasm (EFV_GLCtex)
   Efavirenz Glucuronide [extracellular space] <=> Efavirenz Glucuronide [periplasm]

452. Glucuronate transport in via proton symport Efavirenz Glucuronide, periplasmatic (EFV_GLCt2pp)
   Efavirenz Glucuronide [periplasm] + H+ [periplasm] => Efavirenz Glucuronide [cytosol] + H+ [cytosol]

453. beta-glucuronidase reaction product export Efavirenz, periplasmatic (EFVtepp)
   Efavirenz [cytosol] => Efavirenz [periplasm]

454. Efavirenz diffusion extracellular to periplasm (EFVtex)
   Efavirenz [extracellular space] <=> Efavirenz [periplasm]

455. Eltrombopag Glucuronide (M2) diffusion extracellular to periplasm (ELTR_GLCtex)
   Eltrombopag Glucuronide (M2) [extracellular space] <=> Eltrombopag Glucuronide (M2) [periplasm]

456. Glucuronate transport in via proton symport Eltrombopag Glucuronide (M2), periplasmatic (ELTR_GLCt2pp)
   Eltrombopag Glucuronide (M2) [periplasm] + H+ [periplasm] => Eltrombopag Glucuronide (M2) [cytosol] + H+ [cytosol]

457. Eltrombopag M3 (Glucuronide Conjugate) diffusion extracellular to periplasm (ELTR_M3tex)
   Eltrombopag M3 (Glucuronide Conjugate) [extracellular space] <=> Eltrombopag M3 (Glucuronide Conjugate) [periplasm]

458. Glucuronate transport in via proton symport Eltrombopag M3 (Glucuronide Conjugate), periplasmatic (ELTR_M3t2pp)
   Eltrombopag M3 (Glucuronide Conjugate) [periplasm] + H+ [periplasm] => Eltrombopag M3 (Glucuronide Conjugate) [cytosol] + H+ [cytosol]

459. Eltrombopag M4 (Glucuronide Conjugate) diffusion extracellular to periplasm (ELTR_M4tex)
   Eltrombopag M4 (Glucuronide Conjugate) [extracellular space] <=> Eltrombopag M4 (Glucuronide Conjugate) [periplasm]

460. Glucuronate transport in via proton symport Eltrombopag M4 (Glucuronide Conjugate), periplasmatic (ELTR_M4t2pp)
   Eltrombopag M4 (Glucuronide Conjugate) [periplasm] + H+ [periplasm] => Eltrombopag M4 (Glucuronide Conjugate) [cytosol] + H+ [cytosol]

461. beta-glucuronidase reaction product export Eltrombopag, periplasmatic (ELTRtepp)
   Eltrombopag [cytosol] => Eltrombopag [periplasm]

462. Eltrombopag diffusion extracellular to periplasm (ELTRtex)
   Eltrombopag [extracellular space] <=> Eltrombopag [periplasm]

463. 17beta-estradiol 3-glucosiduronic acid diffusion extracellular to periplasm (ESTRADIOLGLCtex)
   17beta-estradiol 3-glucosiduronic acid [extracellular space] <=> 17beta-estradiol 3-glucosiduronic acid [periplasm]

464. Glucuronate transport in via proton symport estradiol-17-glucuronide, periplasmatic (ESTRADIOLGLCt2ipp)
   17beta-estradiol 3-glucosiduronic acid [periplasm] + H+ [periplasm] => 17beta-estradiol 3-glucosiduronic acid [cytosol] + H+ [cytosol]

465. beta-glucuronidase reaction product export estradiol, periplasmatic (ESTRADIOLtepp)
   Estradiol c [cytosol] => Estradiol c [periplasm]

466. estradiol diffusion extracellular to periplasm (ESTRADIOLtex)
   Estradiol c [extracellular space] <=> Estradiol c [periplasm]

467. 16-Glucuronide-estriol diffusion extracellular to periplasm (ESTRIOLGLCtex)
   16-Glucuronide-estriol [extracellular space] <=> 16-Glucuronide-estriol [periplasm]

468. Glucuronate transport in via proton symport estriol-16-glucuronide, periplasmatic (ESTRIOLGLCt2pp)
   16-Glucuronide-estriol [periplasm] + H+ [periplasm] => 16-Glucuronide-estriol [cytosol] + H+ [cytosol]

469. beta-glucuronidase reaction product export estriol, periplasmatic (ESTRIOLtepp)
   Estriol c [cytosol] => Estriol c [periplasm]

470. estriol diffusion extracellular to periplasm (ESTRIOLtex)
   Estriol c [extracellular space] <=> Estriol c [periplasm]

471. estrone 3-glucosiduronic acid diffusion extracellular to periplasm (ESTRONEGLCtex)
   estrone 3-glucosiduronic acid [extracellular space] <=> estrone 3-glucosiduronic acid [periplasm]

472. Glucuronate transport in via proton symport Estrone-3-glucuronide, periplasmatic (ESTRONEGLCt2pp)
   estrone 3-glucosiduronic acid [periplasm] + H+ [periplasm] => estrone 3-glucosiduronic acid [cytosol] + H+ [cytosol]

473. estrone diffusion extracellular to periplasm (ESTRONEtex)
   Estrone cytosol [extracellular space] <=> Estrone cytosol [periplasm]

474. beta-glucuronidase reaction product export estrone, periplasmatic (ESTRONEtpp)
   Estrone cytosol [cytosol] => Estrone cytosol [periplasm]

475. etha[c] diffusion extracellular to periplasm (ETHAtex)
   Ethanolamine [extracellular space] <=> Ethanolamine [periplasm]

476. Ethanolamine transport in via proton symport, periplasmatic (ETHAt2pp)
   Ethanolamine [periplasm] + H+ [periplasm] => Ethanolamine [cytosol] + H+ [cytosol]

477. ethanesulfonate diffusion extracellular to periplasm (ETHSO3tex)
   ethanesulfonate [extracellular space] <=> ethanesulfonate [periplasm]

478. ethanesulfonate transport via ABC system, periplasmatic (ETHSO3abcpp)
   ATP [cytosol] + ethanesulfonate [periplasm] + H2O [cytosol] => ADP [cytosol] + ethanesulfonate [cytosol] + H+ [cytosol] + phosphate [cytosol]

479. ethanol diffusion extracellular to periplasm (ETOHtex)
   Ethanol [extracellular space] <=> Ethanol [periplasm]

480. ethanol reversible transport via proton symport, periplasmatic (ETOHt2rpp)
   Ethanol [periplasm] + H+ [periplasm] <=> Ethanol [cytosol] + H+ [cytosol]

481. Ezetimibe Glucuronide diffusion extracellular to periplasm (EZTMB_GLCtex)
   Ezetimibe Glucuronide [extracellular space] <=> Ezetimibe Glucuronide [periplasm]

482. Glucuronate transport in via proton symport Ezetimibe Glucuronide, periplasmatic (EZTMB_GLCt2pp)
   Ezetimibe Glucuronide [periplasm] + H+ [periplasm] => Ezetimibe Glucuronide [cytosol] + H+ [cytosol]

483. beta-glucuronidase reaction product export Ezetimibe, periplasmatic (EZTMBtepp)
   Ezetimibe [cytosol] => Ezetimibe [periplasm]

484. Ezetimibe diffusion extracellular to periplasm (EZTMBtex)
   Ezetimibe [extracellular space] <=> Ezetimibe [periplasm]

485. formaldehyde diffusion extracellular to periplasm (FALDtex)
   formaldehyde [extracellular space] <=> formaldehyde [periplasm]

486. Free Diffusion, periplasmatic (r1421pp)
   formaldehyde [periplasm] <=> formaldehyde [cytosol]

487. 5-Fluorocytosine diffusion extracellular to periplasm (FCSNtex)
   5-Fluorocytosine [extracellular space] <=> 5-Fluorocytosine [periplasm]

488. 5-fluorocytosine transport via Faciliated Diffusion, periplasmatic (FCSNtpp)
   5-Fluorocytosine [periplasm] <=> 5-Fluorocytosine [cytosol]

489. Fe2+ diffusion extracellular to periplasm (FE2tex)
   Fe2+ [extracellular space] <=> Fe2+ [periplasm]

490. iron (II) transport via ABC system, periplasmatic (FE2abcpp)
   ATP [cytosol] + Fe2+ [periplasm] + H2O [cytosol] => ADP [cytosol] + Fe2+ [cytosol] + H+ [cytosol] + phosphate [cytosol]

491. Fe3+ diffusion extracellular to periplasm (FE3tex)
   Fe3+ [extracellular space] <=> Fe3+ [periplasm]

492. iron (III) transport via ABC system, periplasmatic (FE3abcpp), EC 3.6.3.30
   ATP [cytosol] + Fe3+ [periplasm] + H2O [cytosol] => ADP [cytosol] + Fe3+ [cytosol] + H+ [cytosol] + phosphate [cytosol]

493. iron III transport, periplasmatic (FE3t4pp)
   Fe3+ [periplasm] => Fe3+ [cytosol]

494. Ferrichrome diffusion extracellular to periplasm (FECRMtex)
   Ferrichrome [extracellular space] <=> Ferrichrome [periplasm]

495. Ferrichrome transport via ABC module, periplasmatic (FECRMabcpp), EC 3.6.3.34
   ATP [cytosol] + Ferrichrome [periplasm] + H2O [cytosol] => ADP [cytosol] + Ferrichrome [cytosol] + H+ [cytosol] + phosphate [cytosol]

496. Folate secretion, periplasmatic (FOLtepp)
   Folate [cytosol] => Folate [periplasm]

497. Folate diffusion extracellular to periplasm (FOLtex)
   Folate [extracellular space] <=> Folate [periplasm]

498. Formate diffusion extracellular to periplasm (FORtex)
   Formate [extracellular space] <=> Formate [periplasm]

499. formate transport in via proton symport, periplasmatic (FORt2rpp)
   Formate [periplasm] + H+ [periplasm] <=> Formate [cytosol] + H+ [cytosol]

500. D-Fructuronate diffusion extracellular to periplasm (FRUURtex)
   D-Fructuronate [extracellular space] <=> D-Fructuronate [periplasm]

501. D-fructuronate transport via proton symport, reversible, periplasmatic (FRUURt2rpp)
   D-Fructuronate [periplasm] + H+ [periplasm] <=> D-Fructuronate [cytosol] + H+ [cytosol]

502. D-Fructose diffusion extracellular to periplasm (FRUtex)
   D-Fructose [extracellular space] <=> D-Fructose [periplasm]

503. D-fructose transport via PEP:Pyr PTS, periplasmatic (FRUptspp)
   D-Fructose [periplasm] + Phosphoenolpyruvate [cytosol] => D-Fructose 1-phosphate [cytosol] + Pyruvate [cytosol]

504. L-Fucose 1-phosphate diffusion extracellular to periplasm (FUC1P_Ltex)
   L-Fucose 1-phosphate [extracellular space] <=> L-Fucose 1-phosphate [periplasm]

505. Fucose 1-phosphate transport via phosphate antiport, periplasmatic (F1PPtpp)
   L-Fucose 1-phosphate [periplasm] + 2 phosphate [cytosol] <=> L-Fucose 1-phosphate [cytosol] + 2 phosphate [periplasm]

506. Fumarate diffusion extracellular to periplasm (FUMtex)
   Fumarate [extracellular space] <=> Fumarate [periplasm]

507. Fumarate transport via proton symport (2 H), periplasmatic (FUMt2_2pp)
   Fumarate [periplasm] + 2 H+ [periplasm] => Fumarate [cytosol] + 2 H+ [cytosol]

508. Fumarate transport via diffusion, periplasmatic (FUMtpp)
   Fumarate [cytosol] <=> Fumarate [periplasm]

509. fumarate irreversible transport via symport, periplasmatic (FUMt2pp)
   Fumarate [periplasm] + H+ [periplasm] => Fumarate [cytosol] + H+ [cytosol]

510. fluvstatin-glucuronide diffusion extracellular to periplasm (FVSGLUCtex)
   fluvstatin-glucuronide [extracellular space] <=> fluvstatin-glucuronide [periplasm]

511. Glucuronate transport in via proton symport fluvstatin-glucuronide, periplasmatic (FVSGLUCt2pp)
   fluvstatin-glucuronide [periplasm] + H+ [periplasm] => fluvstatin-glucuronide [cytosol] + H+ [cytosol]

512. des-isopropyl-dihydro-fluvastatin-tetranor-glucuronide diffusion extracellular to periplasm (FVSTETGLUtex)
   des-isopropyl-dihydro-fluvastatin-tetranor-glucuronide [extracellular space] <=> des-isopropyl-dihydro-fluvastatin-tetranor-glucuronide [periplasm]

513. Glucuronate transport in via proton symport des-isopropyl-dihydro-fluvastatin-tetranor-glucuronide, periplasmatic (FVSTETGLUt2pp)
   des-isopropyl-dihydro-fluvastatin-tetranor-glucuronide [periplasm] + H+ [periplasm] => des-isopropyl-dihydro-fluvastatin-tetranor-glucuronide [cytosol] + H+ [cytosol]

514. beta-glucuronidase reaction product export des-isopropyl-dihydro-fluvastatin-tetranor, periplasmatic (FVSTETtepp)
   des-isopropyl-dihydro-fluvastatin-tetranor [cytosol] => des-isopropyl-dihydro-fluvastatin-tetranor [periplasm]

515. des-isopropyl-dihydro-fluvastatin-tetranor diffusion extracellular to periplasm (FVSTETtex)
   des-isopropyl-dihydro-fluvastatin-tetranor [extracellular space] <=> des-isopropyl-dihydro-fluvastatin-tetranor [periplasm]

516. beta-glucuronidase reaction product export fluvastatin, periplasmatic (FVStepp)
   fluvastatin [cytosol] => fluvastatin [periplasm]

517. fluvastatin diffusion extracellular to periplasm (FVStex)
   fluvastatin [extracellular space] <=> fluvastatin [periplasm]

518. D-Glucose 6-phosphate diffusion extracellular to periplasm (G6Ptex)
   D-Glucose 6-phosphate [extracellular space] <=> D-Glucose 6-phosphate [periplasm]

519. Glucose-6-phosphate transport via phosphate antiport, periplasmatic (G6Pt6_2pp)
   D-Glucose 6-phosphate [periplasm] + 2 phosphate [cytosol] => D-Glucose 6-phosphate [cytosol] + 2 phosphate [periplasm]

520. D-Galactonate diffusion extracellular to periplasm (GALCTN_Dtex)
   D-Galactonate [extracellular space] <=> D-Galactonate [periplasm]

521. D-galactonate transport via proton symport, reversible, periplasmatic (GALCTNt2rpp)
   D-Galactonate [periplasm] + H+ [periplasm] <=> D-Galactonate [cytosol] + H+ [cytosol]

522. D-Galactarate diffusion extracellular to periplasm (GALCT_Dtex)
   D-Galactarate [extracellular space] <=> D-Galactarate [periplasm]

523. galactarate transport in via proton symport, periplasmatic (GALACtpp)
   D-Galactarate [periplasm] + H+ [periplasm] <=> D-Galactarate [cytosol] + H+ [cytosol]

524. galactitol diffusion extracellular to periplasm (GALTtex)
   galactitol [extracellular space] <=> galactitol [periplasm]

525. Galactitol transport via PEP:Pyr PTS, periplasmatic (GALTptspp)
   galactitol [periplasm] + Phosphoenolpyruvate [cytosol] => Galactitol 1-phosphate [cytosol] + Pyruvate [cytosol]

526. galacturonate transport in via proton symport, periplasmatic (GALURt2rpp)
   D-Galacturonate [cytosol] + H+ [cytosol] <=> D-Galacturonate [periplasm] + H+ [periplasm]

527. D-Galacturonate diffusion extracellular to periplasm (GALURtex)
   D-Galacturonate [extracellular space] <=> D-Galacturonate [periplasm]

528. D-Galactose diffusion extracellular to periplasm (GALtex)
   D-Galactose [extracellular space] <=> D-Galactose [periplasm]

529. D-galactose transport via ABC system, periplasmatic (GALabcpp), EC 3.6.3.17
   ATP [cytosol] + D-Galactose [periplasm] + H2O [cytosol] => ADP [cytosol] + D-Galactose [cytosol] + H+ [cytosol] + phosphate [cytosol]

530. Galactose Transport (Uniport), periplasmatic (GALt1rpp)
   D-Galactose [periplasm] <=> D-Galactose [cytosol]

531. D-Galactose Transport via Proton Symport, periplasmatic (GALt2_2ipp)
   D-Galactose [periplasm] + 2 H+ [periplasm] => D-Galactose [cytosol] + 2 H+ [cytosol]

532. D-Glucosamine diffusion extracellular to periplasm (GAMtex)
   D-Glucosamine [extracellular space] <=> D-Glucosamine [periplasm]

533. D-glucosamine transport via PEP:Pyr PTS, periplasmatic (GAMptspp)
   D-Glucosamine [periplasm] + Phosphoenolpyruvate [cytosol] => D-Glucosamine 6-phosphate [cytosol] + Pyruvate [cytosol]

534. gamma-butyrobetaine transport, periplasmatic (GBBTNtpp)
   gamma-butyrobetaine [cytosol] => gamma-butyrobetaine [periplasm]

535. Glycocholate diffusion extracellular to periplasm (GCHOLAtex)
   glycocholate [extracellular space] <=> glycocholate [periplasm]

536. glucuronide-conjugate of 3-methoxy-acetaminophen diffusion extracellular to periplasm (GLC3MEACPtex)
   glucuronide-conjugate of 3-methoxy-acetaminophen [extracellular space] <=> glucuronide-conjugate of 3-methoxy-acetaminophen [periplasm]

537. Glucuronate transport in via proton symport glucuronide-conjugate of 3-methoxy-acetaminophen, periplasmatic (GLC3MEACPt2pp)
   glucuronide-conjugate of 3-methoxy-acetaminophen [periplasm] + H+ [periplasm] => glucuronide-conjugate of 3-methoxy-acetaminophen [cytosol] + H+ [cytosol]

538. D-gluconate diffusion extracellular to periplasm (GLCNtex)
   D-gluconate [extracellular space] <=> D-gluconate [periplasm]

539. D-gluconate transport via proton symport, reversible, periplasmatic (GLCNt2rpp)
   D-gluconate [periplasm] + H+ [periplasm] <=> D-gluconate [cytosol] + H+ [cytosol]

540. D-glucarate(2-) diffusion extracellular to periplasm (GLCRtex)
   D-glucarate(2-) [extracellular space] <=> D-glucarate(2-) [periplasm]

541. glucarate transport in via proton symport, periplasmatic (GLCRt2pp)
   D-glucarate(2-) [periplasm] + H+ [periplasm] <=> D-glucarate(2-) [cytosol] + H+ [cytosol]

542. D-glucuronate diffusion extracellular to periplasm (GLCURtex)
   D-glucuronate [extracellular space] <=> D-glucuronate [periplasm]

543. glucuronate transport in via proton symport, periplasmatic (GLCURt2rpp)
   D-glucuronate [periplasm] + H+ [periplasm] <=> D-glucuronate [cytosol] + H+ [cytosol]

544. D-glucose diffusion extracellular to periplasm (GLC_Dtex)
   D-glucose [extracellular space] <=> D-glucose [periplasm]

545. D-glucose transport via ABC system, periplasmatic (GLCabcpp), EC 3.6.3.17
   ATP [cytosol] + D-glucose [periplasm] + H2O [cytosol] => ADP [cytosol] + D-glucose [cytosol] + H+ [cytosol] + phosphate [cytosol]

546. D-glucose transport via PEP:Pyr PTS, periplasmatic (GLCptspp)
   D-glucose [periplasm] + Phosphoenolpyruvate [cytosol] => D-Glucose 6-phosphate [cytosol] + Pyruvate [cytosol]

547. D-glucose transport in via proton symport, periplasmatic (GLCt2pp)
   D-glucose [periplasm] + H+ [periplasm] => D-glucose [cytosol] + H+ [cytosol]

548. L-glutamine diffusion extracellular to periplasm (GLN_Ltex)
   L-glutamine [extracellular space] <=> L-glutamine [periplasm]

549. L-glutamine transport via ABC system, periplasmatic (GLNabcpp), EC 3.6.3.21
   ATP [cytosol] + L-glutamine [periplasm] + H2O [cytosol] => ADP [cytosol] + L-glutamine [cytosol] + H+ [cytosol] + phosphate [cytosol]

550. L-glutamine reversible transport via proton symport, periplasmatic (GLNt2rpp)
   L-glutamine [periplasm] + H+ [periplasm] <=> L-glutamine [cytosol] + H+ [cytosol]

551. Galantamine Glucuronide diffusion extracellular to periplasm (GLTMN_GLCtex)
   Galantamine Glucuronide [extracellular space] <=> Galantamine Glucuronide [periplasm]

552. Glucuronate transport in via proton symport Galantamine Glucuronide, periplasmatic (GLTMN_GLCt2pp)
   Galantamine Glucuronide [periplasm] + H+ [periplasm] => Galantamine Glucuronide [cytosol] + H+ [cytosol]

553. beta-glucuronidase reaction product export Galantamine, periplasmatic (GLTMNtepp)
   Galantamine [cytosol] => Galantamine [periplasm]

554. Galantamine diffusion extracellular to periplasm (GLTMNtex)
   Galantamine [extracellular space] <=> Galantamine [periplasm]

555. L-glutamate diffusion extracellular to periplasm (GLU_Ltex)
   L-glutamate [extracellular space] <=> L-glutamate [periplasm]

556. L-glutamate transport via ABC system, periplasmatic (GLUabcpp), EC 3.6.3.21
   ATP [cytosol] + L-glutamate [periplasm] + H2O [cytosol] => ADP [cytosol] + L-glutamate [cytosol] + H+ [cytosol] + phosphate [cytosol]

557. L-glutamate transport in via proton symport, periplasmatic (GLUt2pp)
   L-glutamate [periplasm] + H+ [periplasm] => L-glutamate [cytosol] + H+ [cytosol]

558. Major Facilitator (Mfs) Tcdb:2.A.18.6.3, periplasmatic (r1144pp)
   L-glutamate [periplasm] + Sodium [periplasm] => L-glutamate [cytosol] + Sodium [cytosol]

559. Glycyl-L-asparagine diffusion extracellular to periplasm (GLYASNtex)
   Glycyl-L-asparagine [extracellular space] <=> Glycyl-L-asparagine [periplasm]

560. Glycyl-L-asparagine transport via ABC system, periplasmatic (GLYASNabcpp)
   ATP [cytosol] + Glycyl-L-asparagine [periplasm] + H2O [cytosol] => ADP [cytosol] + Glycyl-L-asparagine [cytosol] + H+ [cytosol] + phosphate [cytosol]